Thiamine metabolism in an organism or community that the file does not name
Subsystem of model_thermofilum_v4 (SophiaSantos/DesignOptimizationMicrobialCommunities), a genome-scale metabolic model of an organism or community that the file does not name. It holds 13 reactions and 8 genes.

- L-Histidine + 2 Ammonia + Pyridoxal phosphate + Orthophosphate => 2 CO2 + 8 H+ + 2 4-Amino-2-methyl-5-(phosphooxymethyl)pyrimidine in the cytoplasmic. Orthophosphate + Pyridoxal phosphate + 2 Ammonia + L-Histidine => 2 CO2 + 8 H+ + 2 4-Amino-2-methyl-5-(phosphooxymethyl)pyrimidine, no gene assigned. KEGG R10686.
- ATP + 4-Amino-2-methyl-5-(phosphooxymethyl)pyrimidine <=> 4-Amino-5-hydroxymethyl-2-methylpyrimidine diphosphate + ADP in the cytoplasmic. ATP + 4-Amino-2-methyl-5-(phosphooxymethyl)pyrimidine <=> ADP + 4-Amino-5-hydroxymethyl-2-methylpyrimidine diphosphate (EC 2.7.4.7), encoded by N186_RS06285. KEGG R04509.
- 4-Amino-5-hydroxymethyl-2-methylpyrimidine diphosphate + 2-(2-Carboxy-4-methylthiazol-5-yl)ethyl phosphate + H+ => Diphosphate + Thiamin monophosphate + CO2 in the cytoplasmic. H+ + 4-Amino-5-hydroxymethyl-2-methylpyrimidine diphosphate + 2-(2-Carboxy-4-methylthiazol-5-yl)ethyl phosphate => Diphosphate + CO2 + Thiamin monophosphate (EC 2.5.1.3), encoded by N186_RS06285. KEGG R10712.
- Thiamin monophosphate + ATP => ADP + Thiamin diphosphate in the cytoplasmic. ATP + Thiamin monophosphate => ADP + Thiamin diphosphate (EC 2.7.4.16), encoded by N186_RS04340 or N186_RS00145 or N186_RS03255. KEGG R00617.
- Thiamin diphosphate + H2O <=> Thiamin monophosphate + Orthophosphate in the cytoplasmic. Thiamin diphosphate + H2O <=> Thiamin monophosphate + Orthophosphate (EC 3.6.1.15), encoded by N186_RS06170. KEGG R00615.
- Thiamin monophosphate + H2O => Orthophosphate + Thiamine in the cytoplasmic. H2O + Thiamin monophosphate => Thiamine + Orthophosphate (EC 3.1.3.100, 3.1.3.1, 3.1.3.2), no gene assigned. KEGG R02135.
- Thiamine + H2O => 5-(2-Hydroxyethyl)-4-methylthiazole + 4-Amino-5-hydroxymethyl-2-methylpyrimidine + H+ in the cytoplasmic. 4-Amino-5-hydroxymethyl-2-methylpyrimidine + 5-(2-Hydroxyethyl)-4-methylthiazole + H+ => Thiamine + H2O (EC 3.5.99.2), no gene assigned. KEGG R02133.
- ATP + 4-Amino-5-hydroxymethyl-2-methylpyrimidine <=> ADP + 4-Amino-2-methyl-5-(phosphooxymethyl)pyrimidine in the cytoplasmic. ATP + 4-Amino-5-hydroxymethyl-2-methylpyrimidine <=> ADP + 4-Amino-2-methyl-5-(phosphooxymethyl)pyrimidine (EC 2.7.1.49), no gene assigned. KEGG R03471.
- 5-(2-Hydroxyethyl)-4-methylthiazole + ATP <=> ADP + 4-Methyl-5-(2-phosphooxyethyl)thiazole in the cytoplasmic. ATP + 5-(2-Hydroxyethyl)-4-methylthiazole <=> ADP + 4-Methyl-5-(2-phosphooxyethyl)thiazole (EC 2.7.1.50), no gene assigned. KEGG R04448.
- 4-Amino-5-hydroxymethyl-2-methylpyrimidine diphosphate + H+ + 4-Methyl-5-(2-phosphooxyethyl)thiazole <=> Diphosphate + Thiamin monophosphate in the cytoplasmic. H+ + 4-Amino-5-hydroxymethyl-2-methylpyrimidine diphosphate + 4-Methyl-5-(2-phosphooxyethyl)thiazole <=> Diphosphate + Thiamin monophosphate (EC 2.5.1.3), encoded by N186_RS06285. KEGG R03223.
- ADP + Thiamin diphosphate <=> AMP + Thiamin triphosphate in the cytoplasmic. Thiamin diphosphate + ADP <=> Thiamin triphosphate + AMP (EC 2.7.4.3), encoded by N186_RS01715 or N186_RS03390 or N186_RS00880. KEGG R11319.
- Glycine + NAD+ + Hydrogen sulfide <=> Nicotinamide + ADP-5-ethyl-4-methylthiazole-2-carboxylate + 3 H2O + H+ in the cytoplasmic. NAD+ + Glycine + Hydrogen sulfide <=> ADP-5-ethyl-4-methylthiazole-2-carboxylate + 3 H2O + H+ + Nicotinamide (EC 2.4.2.59), no gene assigned. KEGG R12026.
- ADP-5-ethyl-4-methylthiazole-2-carboxylate + H2O => AMP + 2-(2-Carboxy-4-methylthiazol-5-yl)ethyl phosphate in the cytoplasmic. ADP-5-ethyl-4-methylthiazole-2-carboxylate + H2O => 2-(2-Carboxy-4-methylthiazol-5-yl)ethyl phosphate + AMP, no gene assigned. KEGG R10711.